Membrane bioenergetics in an organism or community that the file does not name
Subsystem of SRR9275060.asm1 (Gibbons-Lab/2021_microbiome_course_data), a genome-scale metabolic model of an organism or community that the file does not name. It holds 3 reactions and 4 genes.
The model file names no subsystems; reactions are grouped by the subsystem or pathway that their identifiers have in BiGG, VMH, KEGG or MetaCyc, so a group may be only a fragment of its pathway.

1. Menaquinol oxidase  71 protons (CYTB_B2)
   2 H+ [cytosol] + Menaquinol 7 [cytosol] + 0.5 O2 [cytosol] => H2O [cytosol] + 2 H+ [extracellular space] + Menaquinone 7 [cytosol]
   Genes: k141_101_69 or (k141_101_69 and k141_11_61)

2. FMN reductase  NADPH dependent (FMNRy)
   FMN C17H19N4O9P + H+ + NADPH => Flavin mononucleotide reduced C17H21N4O9P + NADP+  (cytosol)
   Genes: k141_6_14

3. Nitrate reductase (NTR3B)
   2 H+ [cytosol] + Menaquinol 7 [cytosol] + Nitrate [cytosol] => H2O [cytosol] + 2 H+ [extracellular space] + Menaquinone 7 [cytosol] + Nitrite [cytosol]
   Genes: k141_93_164